One subsystem of GCA_900200035.1 (dienerlab/2026_strain_course), a genome-scale metabolic model of an organism or community that the file does not name: 13 reactions and 13 genes.

- H2O + NAD + L-Glutamate <=> H+ + NH3 + NADH + 2-Oxoglutarate in the cytosol. L-Glutamate:NAD+ oxidoreductase (deaminating) (EC 1.4.1.3), encoded by FZTC01000017_1_291 or FZTC01000019_1_119.
- NAD + (S)-2-Hydroxyglutarate <=> H+ + NADH + 2-Oxoglutarate in the cytosol. (S)-alpha-hydroxyglutarate dehydrogenase (EC 1.1.1.399), encoded by FZTC01000034_1_71.
- NAD + 2-Hydroxyglutarate <=> H+ + NADH + 2-Oxoglutarate in the cytosol. rxn11732 (EC 1.1.1.399), encoded by FZTC01000034_1_71.
- NAD + (R)-2-Hydroxyglutarate <=> H+ + NADH + 2-Oxoglutarate in the cytosol. KETOGLUTREDUCT-RXN (EC 1.1.1.399), encoded by FZTC01000034_1_71.
- Propionate + Lactoyl-CoA <=> H+ + L-Lactate + Propionyl-CoA in the cytosol. lactoyl-CoA:propanoate CoA-transferase (EC 2.8.3.1), encoded by (FZTC01000019_1_574 and (FZTC01000019_1_575 or FZTC01000034_1_27)) or FZTC01000019_1_551 or FZTC01000045_1_38.
- Acetyl-CoA + Propionate <=> Acetate + Propionyl-CoA in the cytosol. Acetyl-CoA:propanoate CoA-transferase (EC 2.8.3.1), encoded by (FZTC01000019_1_574 and (FZTC01000019_1_575 or FZTC01000034_1_27)) or FZTC01000019_1_551 or FZTC01000045_1_38.
- Acetate + Butyryl-CoA <=> Acetyl-CoA + Butyrate in the cytosol. Butanoyl-CoA:acetate CoA-transferase (EC 2.8.3.1, 2.8.3.8), encoded by FZTC01000019_1_574 and (FZTC01000019_1_575 or FZTC01000034_1_27).
- Acetate + Acetoacetyl-CoA <=> Acetyl-CoA + Acetoacetate in the cytosol. Acetoacetyl-CoA:acetate CoA-transferase (EC 2.8.3.1, 2.8.3.8), encoded by FZTC01000021_1_70 or FZTC01000034_1_77.
- Acetate + Lactoyl-CoA <=> H+ + L-Lactate + Acetyl-CoA in the cytosol. rxn03798 (EC 2.8.3.1), encoded by (FZTC01000019_1_574 and (FZTC01000019_1_575 or FZTC01000034_1_27)) or FZTC01000019_1_551 or FZTC01000045_1_38.
- H+ + Acetyl-CoA + 3-Hydroxy-5-oxohexanoate <=> Acetate + 3-Hydroxy-5-oxohexanoyl-CoA in the cytosol. 3-hydroxy-5-oxohexanoyl-CoA:acetate CoA-transferase (EC 2.8.3.1, 2.8.3.8), encoded by FZTC01000019_1_574 and (FZTC01000019_1_575 or FZTC01000034_1_27).
- Acetate + Acyl-CoA => H+ + Acetyl-CoA + Alkanate in the cytosol. Acyl-CoA:acetate CoA-transferase (EC 2.8.3.1, 2.8.3.8), encoded by FZTC01000019_1_574 and (FZTC01000019_1_575 or FZTC01000034_1_27).
- Acetyl-CoA + Hexanoate <=> Acetate + Hexanoyl-CoA in the cytosol. Acetyl-CoA:hexanoate-CoA transferase (EC 2.8.3.1, 2.8.3.8), encoded by FZTC01000019_1_574 and (FZTC01000019_1_575 or FZTC01000034_1_27).
- H2O + 2-amino-2-deoxyisochorismic acid => H+ + Pyruvate + trans-2,3-dihydro-3-hydroxyanthranilic acid in the cytosol. phenazine-1-carboxylic acid synthesis, step 2 (EC 1.1.1.399), encoded by FZTC01000015_1_542 or FZTC01000019_1_441 or FZTC01000034_1_71 or FZTC01000052_1_60.

Genes: FZTC01000017_1_291, FZTC01000019_1_119, FZTC01000019_1_574, FZTC01000019_1_575, FZTC01000034_1_27, FZTC01000019_1_551, FZTC01000045_1_38, FZTC01000021_1_70, FZTC01000034_1_77, FZTC01000034_1_71, FZTC01000015_1_542, FZTC01000019_1_441, FZTC01000052_1_60

Subsystem: L-glutamate degradation XI (reductive Stickland reaction)